# De Novo Triacylglycerol Biosynthesis TG(i-21:0/15:0/12:0) (SMP0040825, PW041729)

Organism: Homo sapiens
Category: Metabolic

## Description
A triglyceride (TG, triacylglycerol, TAG, or triacylglyceride) is an ester derived from glycerol and three fatty acids. Triglycerides are the main constituents of body fat in humans and other animals, as well as vegetable fat. They are also present in the blood to enable the bidirectional transference of adipose fat and blood glucose from the liver, and are a major component of human skin oils. (Wikipedia) De novo biosynthesis of triglycerides is also known as the phosphatidic acid pathway, and it is mainly associated with the liver and adipose tissue. All membrane-localized enzymes are coloured dark green in the image. First, dihydroxyacetone phosphate (or glycerone phosphate) from glycolysis is used by the cytosolic enzyme glycerol-3-phosphate dehydrogenase [NAD(+)] to synthesize sn-glycerol 3-phosphate. Second, the mitochondrial outer membrane enzyme glycerol-3-phosphate acyltransferase esterifies an acyl-group to the sn-1 position of sn-glycerol 3-phosphate to form 1-acyl-sn-glycerol 3-phosphate (lysophosphatidic acid or LPA). The next three steps are localized to the endoplasmic reticulum membrane. The enzyme 1-acyl-sn-glycerol-3-phosphate acyltransferase converts LPA into phosphatidic acid (1,2-diacyl-sn-glycerol 3-phosphate) by esterifying an acyl-group to the sn-2 position of the glycerol backbone. Next, magnesium-dependent phosphatidate phosphatase catalyzes the conversion of phosphatidic acid into diacylglycerol. Last, the enzyme diacylglycerol O-acyltransferase synthesizes triacylglycerol from diacylglycerol and a fatty acyl-CoA.

## Steps
1. NADH + Dihydroxyacetone phosphate + Hydrogen Ion => NAD + Glycerol 3-phosphate; enzyme: Glycerol-3-phosphate dehydrogenase [NAD(+)], cytoplasmic (GPD1)
2. Isoheneicosanoyl-CoA + Glycerol 3-phosphate => Coenzyme A + LPA(i-21:0/0:0); enzyme: Glycerol-3-phosphate acyltransferase 1, mitochondrial (GPAM)
3. LPA(i-21:0/0:0) + Pentadecanoyl-CoA => Coenzyme A + PA(i-21:0/15:0); enzyme: 1-acyl-sn-glycerol-3-phosphate acyltransferase alpha (AGPAT1)
4. Water + PA(i-21:0/15:0) => DG(i-21:0/15:0/0:0) + Phosphate; enzyme: Phosphatidate phosphatase LPIN1 (LPIN1)
5. DG(i-21:0/15:0/0:0) + Lauroyl-CoA => Coenzyme A + TG(i-21:0/15:0/12:0); enzyme: Diacylglycerol O-acyltransferase 1 (DGAT1)

## Linked pathways
Glycolysis via Dihydroxyacetone phosphate

## Proteins
Glycerol-3-phosphate acyltransferase 1, mitochondrial (GPAM, Q9HCL2); Glycerol-3-phosphate dehydrogenase [NAD(+)], cytoplasmic (GPD1, P21695); 1-acyl-sn-glycerol-3-phosphate acyltransferase alpha (AGPAT1, Q99943); Diacylglycerol O-acyltransferase 1 (DGAT1, O75907); Phosphatidate phosphatase LPIN1 (LPIN1, Q14693)

## Metabolites
Coenzyme A; DG(i-21:0/15:0/0:0); Dihydroxyacetone phosphate; Glycerol 3-phosphate; Hydrogen Ion; Isoheneicosanoyl-CoA; LPA(i-21:0/0:0); Lauroyl-CoA; NAD; NADH; PA(i-21:0/15:0); Pentadecanoyl-CoA; Phosphate; TG(i-21:0/15:0/12:0); Water

## References
PMID 18238778, PMID 21873652, PMID 16214399, PMID 8944226, PMID 24549054, PMID 7772607, PMID 14702039, PMID 17974005